Lactobacillus satsumensis DSM 16230 = JCM 12392 (Tjmoutinho/Lactobacillus), a genome-scale metabolic model of Liquorilactobacillus satsumensis DSM 16230 = JCM 12392: subsystems with one or two reactions
The model file names no subsystems; reactions are grouped by the subsystem or pathway that their identifiers have in BiGG, VMH, KEGG or MetaCyc, so a group may be only a fragment of its pathway.

- H2O + Isochorismate → Pyruvate + 2,3-Dihydroxy-2,3-dihydrobenzoate in the cytosol. Isochorismate pyruvate-hydrolase (EC 3.3.2.1), encoded by 1423801_._4_._peg_._1844 or 1423801_._4_._peg_._748.
Subsystem: Biosynthesis of siderophore group nonribosomal peptides

- H2O + NAD + trans-2-Methyl-5-isopropylhexa-2,5-dienal ⇌ NADH + 2 H+ + trans-2-Methyl-5-isopropylhexa-2,5-dienoic acid in the cytosol. trans-2-Methyl-5-isopropylhexa-2,5-dienal dehydrogenase (EC 1.2.1.-), encoded by 1423801_._4_._peg_._2556 or 1423801_._4_._peg_._323.
- H2O + NAD + cis-2-Methyl-5-isopropylhexa-2,5-dienal ⇌ NADH + 2 H+ + cis-2-Methyl-5-isopropylhexa-2,5-dienoic acid in the cytosol. cis-2-Methyl-5-isopropylhexa-2,5-dienal dehydrogenase (EC 1.2.1.-), encoded by 1423801_._4_._peg_._2556 or 1423801_._4_._peg_._323.
Subsystem: Limonene and pinene degradation

- S-Ribosylhomocysteine → Homocysteine + 4-5-dihydroxy-2-3-pentanedione in the cytosol. S-ribosylhomocysteine lyase (EC 4.4.1.21), encoded by 1423801_._4_._peg_._2212.
Subsystem: S-adenosyl-L-methionine cycle I

- H2O + H+ + Guanosine ⇌ NH3 + Xanthosine in the cytosol. Guanosine aminohydrolase (EC 3.5.4.15), encoded by 1423801_._4_._peg_._895.
Subsystem: superpathway of purines degradation in plants

- Glycerol-3-phosphate + Ubiquinone-8 → Glycerone-phosphate + Ubiquinol-8 in the cytosol. sn-glycerol 3-phosphate:ubiquinone-8 oxidoreductase (EC 1.1.5.3, 1.1.99.5), encoded by 1423801_._4_._peg_._1212.
- Glycerol-3-phosphate + 2-Demethylmenaquinone 8 → Glycerone-phosphate + 2-Demethylmenaquinol 8 in the cytosol. anaerobic glycerol-3-phosphate dehydrogenase (EC 1.1.5.3, 1.1.99.5), encoded by 1423801_._4_._peg_._1212.
Subsystem: glycerol-3-phosphate to cytochrome bo oxidase electron transfer

- H2O + PPi → 2 Phosphate + H+ in the cytosol. diphosphate phosphohydrolase (EC 3.6.1.1), encoded by 1423801_._4_._peg_._2191.
Subsystem: (aminomethyl)phosphonate degradation

- H2O + N-Acetyl-beta-alanine ⇌ Acetate + beta-Alanine in the cytosol. N-Acetyl-beta-alanine amidohydrolase (EC 3.5.1.21), encoded by 1423801_._4_._peg_._2295.
- beta-Alanyl-CoA ⇌ NH3 + Acrylyl-CoA in the cytosol. beta-alanyl-CoA ammonia-lyase (acryloyl-CoA-forming) (EC 4.3.1.6), encoded by 1423801_._4_._peg_._2368.
Subsystem: beta-Alanine metabolism

- CTP + Ciliatine ⇌ PPi + H+ + CMPciliatine in the cytosol. CTP:ethanolamine-phosphate cytidylyltransferase (EC 2.7.7.14), encoded by 1423801_._4_._peg_._2436.
Subsystem: Phosphonate and phosphinate metabolism

- D-Mucic acid → H2O + 5-Dehydro-4-deoxy-D-glucarate in the cytosol. galactarate hydro-lyase (5-dehydro-4-deoxy-D-glucarate-forming) (EC 4.2.1.42), encoded by 1423801_._4_._peg_._482 or 1423801_._4_._peg_._805.
- Phosphate + H+ + GDP-L-galactose ⇌ GDP + L-Galactose 1-phosphate in the cytosol. rxn07493 (EC 2.7.7.-, 2.7.7.69), encoded by 1423801_._4_._peg_._198.
Subsystem: Ascorbate and aldarate metabolism

- H2O + NAD + beta-Alanopine ⇌ NADH + Pyruvate + H+ + beta-Alanine in the cytosol. N-(D-1-carboxyethyl)-beta-alanine:NAD+ oxidoreductase (beta-alanine-forming) (EC 1.5.1.26), encoded by 1423801_._4_._peg_._201.
Subsystem: pyruvate fermentation to opines

- 2 Acetyl-CoA ⇌ CoA + Acetoacetyl-CoA in the cytosol. Acetyl-CoA:acetyl-CoA C-acetyltransferase (EC 2.3.1.9), encoded by 1423801_._4_._peg_._1951 or 1423801_._4_._peg_._1951.
- NAD + 1-Alcohol ⇌ NADH + H+ + RCHO in the cytosol. primary_alcohol:NAD+ oxidoreductase (EC 1.1.1.1, 1.1.1.71), encoded by 1423801_._4_._peg_._1729 or 1423801_._4_._peg_._1960.
Subsystem: Fatty Acid Degradation

- H2O + 2 H+ + Citrulline ⇌ CO2 + NH3 + Ornithine in the cytosol. L-Citrulline N5-carbamoyldihydrolase (EC 3.5.1.20), encoded by 1423801_._4_._peg_._1282.
Subsystem: L-proline biosynthesis II (from arginine)

- UDP-N-acetyl-D-mannosamine + Undecaprenyl diphospho N-acetyl-glucosamine ⇌ UDP + N-Acetyl-beta-D-mannosaminyl-1,4-N-acetyl-D- glucosaminyldiphosphoundecaprenol in the cytosol. UDP-N-acetyl-D-mannosamine:N-acetyl-beta-D-glucosaminyldiphosphoundecaprenol beta-1,4-N-acetylmannosaminyltransferase (EC 2.4.1.187), encoded by 1423801_._4_._peg_._2293.
Subsystem: poly(ribitol phosphate) wall teichoic acid biosynthesis I (B. subtilis)

- S-Adenosyl-L-methionine + Cycloartenol ⇌ S-Adenosyl-homocysteine + H+ + 24-Methylenecycloartanol in the cytosol. rxn07312 (EC 2.1.1.41), encoded by 1423801_._4_._peg_._200.
- S-Adenosyl-L-methionine + Zymosterol ⇌ S-Adenosyl-homocysteine + H+ + Fecosterol in the cytosol. S-Adenosyl-L-methionine:zymosterol C-methyltransferase (EC 2.1.1.41), encoded by 1423801_._4_._peg_._200.
Subsystem: Steroid biosynthesis

- H2O + Sphingomyelin ⇌ H+ + Ceramide + Phosphocholine in the cytosol. Sphingomyelin cholinephosphohydrolase (EC 3.1.4.12), encoded by 1423801_._4_._peg_._1288 or 1423801_._4_._peg_._2100.
- Neu5Ac + Cerebroside ⇌ H2O + GM4 in the cytosol. Acylneuraminyl hydrolase (EC 3.2.1.18), encoded by 1423801_._4_._peg_._1981.
Subsystem: Sphingolipid metabolism

- 2 Sucrose ⇌ D-Glucose + 1F-beta-D-Fructosylsucrose in the cytosol. sucrose:sucrose 1'-beta-D-fructosyltransferase (EC 2.4.1.99), encoded by 1423801_._4_._peg_._2215 or 1423801_._4_._peg_._2292.
Subsystem: fructan biosynthesis

- Glycerol [cytosol] ⇌ Glycerol [extracellular]. glycerol transport in/out via diffusion reversible, encoded by 1423801_._4_._peg_._2141 or 1423801_._4_._peg_._280 or 1423801_._4_._peg_._891.
Subsystem: glycerol degradation I

- ATP + Dephospho-CoA ⇌ Adenine + 2'-(5''-triphosphoribosyl)-3'-dephospho-CoA in the cytosol. ATP:3'-dephospho-CoA 5-triphosphoribosyltransferase (EC 2.4.2.52, 2.7.8.25), encoded by 1423801_._4_._peg_._1389.
Subsystem: citrate lyase activation

- L-Arginine + Glyceraldehyde3-phosphate ⇌ Phosphate + H+ + L-N2-(2-Carboxyethyl)arginine in the cytosol. rxn03762 (EC 2.5.1.66), encoded by 1423801_._4_._peg_._1378 or 1423801_._4_._peg_._2340.
Subsystem: Clavulanic acid biosynthesis

- H2O + Benzamide → NH3 + Benzoate in the cytosol. Acylamide aminohydrolase (EC 3.5.1.4), encoded by 1423801_._4_._peg_._1113.
Subsystem: Aminobenzoate degradation

- H2O + Acetyl-CoA + Acetoacetyl-CoA → CoA + H+ + HMG-CoA in the cytosol. acetyl-CoA:acetoacetyl-CoA C-acetyltransferase (thioester-hydrolysing, carboxymethyl-forming) (EC 2.3.3.10, 4.1.3.5), encoded by 1423801_._4_._peg_._1022.
Subsystem: Synthesis and degradation of ketone bodies

- 2 GSH + 15(S)-HPETE ⇌ H2O + Oxidized glutathione + 15(S)-HETE in the cytosol. Glutathione: 15-HPETE oxidoreductase (EC 1.11.1.9), encoded by 1423801_._4_._peg_._637.
- 2 GSH + 5(S)-HPETE ⇌ H2O + Oxidized glutathione + 5-HETE in the cytosol. Glutathione: 5-HPETE oxidoreductase (EC 1.11.1.9), encoded by 1423801_._4_._peg_._637.
Subsystem: Arachidonic acid metabolism

- CMP + 2 H+ + Plasmenylethanolamine ⇌ CDPethanolamine + 1-Alkenyl-2-acylglycerol in the cytosol. rxn07261 (EC 2.7.8.1), encoded by 1423801_._4_._peg_._2513.
- CDPethanolamine + 1-Alkyl-2-acylglycerol ⇌ CMP + 2 H+ + 1-Alkyl-2-acylglycerophosphoethanolamine in the cytosol. CDPethanolamine:1-alkyl-2-acylglycerol ethanolaminephosphotransferase (EC 2.7.8.1), encoded by 1423801_._4_._peg_._2513.
Subsystem: Ether lipid metabolism

- ATP + Lipoate ⇌ PPi + Lipoyl-AMP in the cytosol. ATP:lipoate adenylyltransferase (EC 2.7.7.63), encoded by 1423801_._4_._peg_._144 or 1423801_._4_._peg_._2043.
Subsystem: Lipoic acid metabolism

- UDP-galactose + Undecaprenylphosphate ⇌ UMP + alpha-D-Galactosyl-diphosphoundecaprenol in the cytosol. UDP galactose:undecaprenyl-phosphate galactose phosphotransferase (EC 2.7.8.6), encoded by 1423801_._4_._peg_._479 or 1423801_._4_._peg_._801.
Subsystem: succinoglycan biosynthesis

- 2 H+ + 2 O2- → O2 + H2O2 in the cytosol. Superoxide:superoxide oxidoreductase (EC 1.15.1.1), encoded by 1423801_._4_._peg_._343.
Subsystem: superoxide radicals degradation

- H2O + NAD + 1-Hydroxy-2-naphthaldehyde ⇌ NADH + 2 H+ + 1-Hydroxy-2-naphthoate in the cytosol. rxn03921 (EC 1.2.1.-), encoded by 1423801_._4_._peg_._2556 or 1423801_._4_._peg_._323.
- H2O + NAD + o-Formylbenzoic acid ⇌ NADH + 2 H+ + Phthalate in the cytosol. 2-formylbenzoate:NAD+ oxidoreductase (EC 1.2.1.78), encoded by 1423801_._4_._peg_._2556 or 1423801_._4_._peg_._323.
Subsystem: Polycyclic aromatic hydrocarbon degradation

- NAD + trans-3-Chloro-2-propene-1-ol ⇌ NADH + H+ + 3-Chloroallyl aldehyde in the cytosol. trans-3-Chloro-2-propene-1-ol:NAD+ oxidoreductase (EC 1.1.1.1), encoded by 1423801_._4_._peg_._1729 or 1423801_._4_._peg_._1960.
- NAD + cis-3-Chloro-2-propene-1-ol ⇌ NADH + H+ + cis-3-Chloroallyl aldehyde in the cytosol. cis-3-Chloro-2-propene-1-ol:NAD+ oxidoreductase (EC 1.1.1.1), encoded by 1423801_._4_._peg_._1729 or 1423801_._4_._peg_._1960.
Subsystem: Chloroalkane and chloroalkene degradation

- S-Adenosyl-L-methionine + Apigenin ⇌ S-Adenosyl-homocysteine + H+ + Acacetin in the cytosol. S-Adenosyl-L-methionine:5,7,4'-trihydroxyflavone 4'-O-methyltransferase (EC 2.1.1.75), encoded by 1423801_._4_._peg_._1717 or 1423801_._4_._peg_._1877.
Subsystem: Flavone and flavonol biosynthesis

- Isopentenyldiphosphate + Farnesyldiphosphate → PPi + H+ + trans,trans,cis-Geranylgeranyl diphosphate in the cytosol. Farnesyl diphosphate:Isopentenyl diphosphate farnesyl cistransferase (EC 2.5.1.-), encoded by 1423801_._4_._peg_._106.
Subsystem: rubber biosynthesis

- H2O + NADP + Nitrite ⇌ NADPH + H+ + Nitrate in the cytosol. nitrite:NADP+ oxidoreductase (EC 1.7.1.2, 1.7.1.3), encoded by 1423801_._4_._peg_._23.
Subsystem: Nitrogen metabolism

- DMAPP + Leachianone G ⇌ PPi + H+ + Sophoraflavanone G in the cytosol. dimethylallyl-diphosphate:leachianone-G 2''-dimethylallyltransferase (EC 2.5.1.71), encoded by 1423801_._4_._peg_._2468.
Subsystem: sophoraflavanone G biosynthesis

- Phosphoenolpyruvate + Glycerone ⇌ Pyruvate + Glycerone-phosphate in the cytosol. Phosphoenolpyruvate:glycerone phosphotransferase (EC 2.7.1.121), encoded by 1423801_._4_._peg_._281 or 1423801_._4_._peg_._281 or 1423801_._4_._peg_._282 or 1423801_._4_._peg_._283.
Subsystem: glycerol degradation V

- NAD + 6-Phospho-D-gluconate ⇌ NADH + CO2 + D-Ribulose5-phosphate in the cytosol. rxn11040 (EC 1.1.1.343, 1.1.1.44), encoded by 1423801_._4_._peg_._2566.
Subsystem: heterolactic fermentation

- ADP [cytosol] + Phosphate [cytosol] + 4 H+ [extracellular] ⇌ H2O [cytosol] + ATP [cytosol] + 3 H+ [cytosol]. F(1)-ATPase (EC 3.6.3.14, 7.1.2.2), encoded by 1423801_._4_._peg_._1380 and 1423801_._4_._peg_._1381 and 1423801_._4_._peg_._1382 and 1423801_._4_._peg_._1383 and 1423801_._4_._peg_._1384.
Subsystem: ATP biosynthesis

- L-Alanine ⇌ D-Alanine in the cytosol. alanine racemase (EC 5.1.1.1), encoded by 1423801_._4_._peg_._2325.
- ATP + 2 D-Alanine → ADP + Phosphate + H+ + Ala-Ala in the cytosol. D-AlanineD-Alanine ligase (ADP-forming) (EC 6.3.2.4), no gene assigned.
Subsystem: D-Alanine metabolism

- H2O + O2 + Cyclohexanamine ⇌ NH3 + H2O2 + Cyclohexanone in the cytosol. Cyclohexylamine:oxygen oxidoreductase (deaminating) (EC 1.4.3.12), encoded by 1423801_._4_._peg_._703.
- H2O + epsilon-Caprolactam ⇌ Epsilcapramine in the cytosol. 2-Hydroxy-cyclohexan-1-one amidohydrolase (EC 3.5.2.-), encoded by 1423801_._4_._peg_._1934.
Subsystem: Caprolactam degradation

- CTP + KDO → PPi + H+ + CMP-KDO in the cytosol. CTP:3-deoxy-D-manno-octulosonate cytidylyltransferase (EC 2.7.7.38), encoded by 1423801_._4_._peg_._107.
Subsystem: Lipopolysaccharide biosynthesis

- D-Lactate + Ubiquinone-8 → Pyruvate + Ubiquinol-8 in the cytosol. D-lactate dehydrogenase (EC 1.1.-.-, 1.1.2.4, 1.1.5.-), encoded by 1423801_._4_._peg_._1052 or 1423801_._4_._peg_._2365.
Subsystem: superpathway of methylglyoxal degradation

- NADH + H+ + Ubiquinone-8 → NAD + Ubiquinol-8 in the cytosol. dihydronicotinamide adenine dinucleotide-coenzyme Q reductase (EC 1.6.5.2, 1.6.5.3, 1.6.5.9), encoded by 1423801_._4_._peg_._1624.
Subsystem: aerobic respiration I (cytochrome c)

- H+ + 5-Carboxy-2-oxohept-3-enedioate ⇌ CO2 + 2-Oxohept-3-enedioate in the cytosol. 5-Oxopent-3-ene-1,2,5-tricarboxylate carboxy-lyase (EC 4.1.1.68), encoded by 1423801_._4_._peg_._1205.
Subsystem: 4-hydroxyphenylacetate degradation

- H2O + 2'-Hydroxybiphenyl-2-sulfinate ⇌ Sulfite + 2-Biphenylol in the cytosol. 2'-hydroxybiphenyl-2-sulfinate sulfohydrolase (EC 3.13.1.3), encoded by 1423801_._4_._peg_._1747 or 1423801_._4_._peg_._542.
Subsystem: dibenzothiophene desulfurization

- NAD + CoA + ACTN ⇌ NADH + Acetyl-CoA + H+ + Acetaldehyde in the cytosol. acetyl-CoA:acetoin O-acetyltransferase (EC 2.3.1.190), encoded by (1423801_._4_._peg_._317 or 1423801_._4_._peg_._318) and 1423801_._4_._peg_._315 and 1423801_._4_._peg_._316 and 1423801_._4_._peg_._319.
Subsystem: acetoin degradation

- Violaxanthin ⇌ Neoxanthin in the cytosol. violaxanthin-neoxanthin isomerase (epoxide-opening) (EC 5.3.99.9), encoded by 1423801_._4_._peg_._1854 or 1423801_._4_._peg_._1873 or 1423801_._4_._peg_._2284.
- 9'-cis-Neoxanthin ⇌ 9-cis-Violaxanthin in the cytosol. violaxanthin-neoxanthin isomerase (epoxide-opening) (EC 5.3.99.9), encoded by 1423801_._4_._peg_._1854 or 1423801_._4_._peg_._1873 or 1423801_._4_._peg_._2284.
Subsystem: Carotenoid biosynthesis

- (Z)-Phenylacetaldehyde oxime ⇌ H2O + Benzyl cyanide in the cytosol. (Z)-phenylacetaldehyde-oxime hydro-lyase (EC 4.99.1.7), encoded by 1423801_._4_._peg_._2325.
Subsystem: Cyanoamino acid metabolism

- NADH + H+ + Chloral hydrate ⇌ H2O + NAD + Trichloroethanol in the cytosol. Trichloroethanol:NAD+ oxidoreductase (EC 1.1.1.1), encoded by 1423801_._4_._peg_._1729 or 1423801_._4_._peg_._1960.
Subsystem: Metabolism of xenobiotics by cytochrome P450

- CMP-N-acetylneuraminate + GM3 ⇌ CMP + H+ + GD3 in the cytosol. CMP-N-acetylneuraminate:alpha-N-acetylneuraminyl-2,3-beta-D-galactoside alpha-2,8-N-acetylneuraminyltransferase (EC 2.4.99.8), encoded by 1423801_._4_._peg_._1042.
Subsystem: Glycosphingolipid biosynthesis - ganglio series

- H+ + 4-Carboxymuconolactone → CO2 + 3-oxoadipate-enol-lactone in the cytosol. 4-Carboxymuconolactone carboxy-lyase (EC 4.1.1.44), encoded by 1423801_._4_._peg_._746 or 1423801_._4_._peg_._776.
- H2O + NAD + CO2 + Quinol → NADH + O2 + 2 H+ + 4-Hydroxybenzoate in the cytosol. 4-hydroxybenzoate,NADH:oxygen oxidoreductase (1-hydroxylating, decarboxylating) (EC 1.14.13.64), no gene assigned.
Subsystem: Benzoate degradation

- Homocysteine + S-Methyl-L-methionine ⇌ 2 L-Methionine + H+ in the cytosol. S-methylmethionine homocysteine transmethylase (EC 2.1.1.10), encoded by 1423801_._4_._peg_._1165.
Subsystem: L-methionine salvage from L-homocysteine

- ATP + DMAPP ⇌ PPi + H+ + Isopentenyl-ATP in the cytosol. 2-Isopentenyl-diphosphate:ATP delta2-isopentenyltransferase (EC 2.5.1.-, 2.5.1.112), encoded by 1423801_._4_._peg_._412.
- ADP + DMAPP ⇌ PPi + H+ + Isopentenyl-ADP in the cytosol. 2-Isopentenyl-diphosphate:ADP delta2-isopentenyltransferase (EC 2.5.1.-, 2.5.1.112), encoded by 1423801_._4_._peg_._412.
Subsystem: Zeatin biosynthesis

- NADPH + H+ + N2-Acetyl-L-aminoadipyl-delta-phosphate → NADP + Phosphate + N2-Acetyl-L-aminoadipate semialdehyde in the cytosol. rxn04658 (EC 1.2.1.-), encoded by 1423801_._4_._peg_._2556 or 1423801_._4_._peg_._323.
Subsystem: L-lysine biosynthesis V

- Farnesyldiphosphate ⇌ PPi + H+ + alpha-Farnesene in the cytosol. (2E,6E)-farnesyl-diphosphate lyase [(3E,6E)-alpha-farnesene-forming] (EC 4.2.3.46), encoded by 1423801_._4_._peg_._307.
Subsystem: Sesquiterpenoid and triterpenoid biosynthesis

- NAD + CoA + 2-Oxoglutarate ⇌ NADH + CO2 + Succinyl-CoA in the cytosol. 2-Oxoglutarate dehydrogenase complex (EC 1.2.1.M9, 1.2.4.2, 1.8.1.4), encoded by 1423801_._4_._peg_._1171.
Subsystem: superpathway of cytosolic glycolysis (plants), pyruvate dehydrogenase and TCA cycle

- PRPP + 5-FU ⇌ PPi + 5-Fluorouridine monophosphate in the cytosol. 5-fluorouridine monophosphate:diphosphate phospho-alpha-D-ribosyl-transferase (EC 2.4.2.10), encoded by 1423801_._4_._peg_._1559.
- H2O + H+ + 5'-Deoxy-5-fluorocytidine ⇌ NH3 + Doxifluridine in the cytosol. 5'-deoxy-5-fluorocytidine aminohydrolase (EC 3.5.4.5), encoded by 1423801_._4_._peg_._1039.
Subsystem: Drug metabolism - other enzymes

- H2O + Acrylamide → NH3 + Acrylate in the cytosol. AMID5 (EC 3.5.1.4), encoded by 1423801_._4_._peg_._1113.
Subsystem: Styrene degradation

- CO2 + 2-Oxobutyrate ⇌ H+ + Methyloxaloacetate in the cytosol. methyloxaloacetate carboxy-lyase (2-oxobutanoate-forming) (EC 4.1.1.3), encoded by 1423801_._4_._peg_._985.
Subsystem: C5-Branched dibasic acid metabolism

- H+ + 5-Carboxy-2-oxohept-3-enedioate → CO2 + 2-Hydroxyhepta-2,4-dienedioate in the cytosol. 5-Oxopent-3-ene-1,2,5-tricarboxylate carboxy-lyase (EC 4.1.1.68), encoded by 1423801_._4_._peg_._1205.
- NAD + 3,4-Dihydroxyphenylethyleneglycol ⇌ NADH + H+ + 3,4-Dihydroxymandelaldehyde in the cytosol. 3,4-Dihydroxyphenylethyleneglycol:NAD+ oxidoreductase (EC 1.1.1.1), encoded by 1423801_._4_._peg_._1729 or 1423801_._4_._peg_._1960.
Subsystem: Tyrosine metabolism

- ATP + Sedoheptulose7-phosphate ⇌ ADP + H+ + Sedoheptulose 1,7-bisphosphate in the cytosol. ATP:Sedoheptulose 7-phosphate 1-phosphotransferase (EC 2.7.1.11), encoded by 1423801_._4_._peg_._168 or 1423801_._4_._peg_._2056.
Subsystem: sedoheptulose bisphosphate bypass

- NADP + D-glucose-6-phosphate ⇌ NADPH + H+ + 6-phospho-D-glucono-1-5-lactone in the cytosol. D-glucose-6-phosphate:NADP+ 1-oxidoreductase (EC 1.1.1.363, 1.1.1.49), encoded by 1423801_._4_._peg_._1527.
Subsystem: pentose phosphate pathway (oxidative branch) I

- D-Arabinonate ⇌ H2O + 2-Dehydro-3-deoxy-D-xylonate in the cytosol. D-Arabinonate hydro-lyase (EC 4.2.1.5), encoded by 1423801_._4_._peg_._634.
Subsystem: superpathway of pentose and pentitol degradation

- UDP + Trehalose 6-phosphate → UDP-glucose + D-glucose-6-phosphate in the cytosol. UDPglucose:D-glucose-6-phosphate 1-alpha-D-glucosyltransferase (EC 2.4.1.15), no gene assigned.
Subsystem: trehalose biosynthesis I

- UDP-N-acetylglucosamine + Undecaprenylphosphate → UMP + Undecaprenyl diphospho N-acetyl-glucosamine in the cytosol. UDP-N-acetyl-D-glucosamine:undecaprenyl-phosphate N-acetyl-D-glucosamine phosphotransferase (EC 2.7.8.33), no gene assigned.
Subsystem: enterobacterial common antigen biosynthesis

- NAD + CoA + 4MOP → NADH + CO2 + Isovaleryl-CoA in the cytosol. 4-methyl-2-oxopentanoate:NAD+ oxidoreductase (CoA-mehtylpropanoylating) (EC 1.2.1.25), no gene assigned.
Subsystem: L-leucine degradation I

- NAD + CoA + 3MOP → NADH + CO2 + 2-Methylbutyryl-CoA in the cytosol. (S)-3-methyl-2-oxopentanoate:NAD+ 2-oxidoreductase (CoA-methylbutanoylating) (EC 1.2.1.-, 1.2.1.25), no gene assigned.
Subsystem: L-isoleucine degradation I

- NADPH + H+ + 2-Aceto-2-hydroxybutanoate → NADP + 2,3-Dihydroxy-3-methylvalerate in the cytosol. ketol-acid reductoisomerase (2-Acetolactate) (EC 1.1.1.86), no gene assigned.
Subsystem: superpathway of branched chain amino acid biosynthesis